Pathway: Biosynthesis of amino acids - Sporosarcina ureae
KEGG pathway sure01230
Organism: Sporosarcina ureae (Prokaryotes > Bacteria > Bacilli > Sporosarcina)
Genes are placed on KEGG's reference pathway by orthology. The organism may not use every step.
Only part of this genome's gene assignments is listed here.
Class: Pathway map

## Glycolysis, core module involving three-carbon compounds (module M00002, complete in this genome)
1) Glycerone phosphate <=> D-Glyceraldehyde 3-phosphate. D-Glyceraldehyde 3-phosphate <=> Glycerone phosphate (R01015, EC 5.3.1.1). Catalysed by triosephosphate isomerase (TIM): tpiA (SporoP32a_05190).
2) D-Glyceraldehyde 3-phosphate <=> 3-Phospho-D-glyceroyl phosphate. D-Glyceraldehyde 3-phosphate + Orthophosphate + NAD+ <=> 3-Phospho-D-glyceroyl phosphate + NADH + H+ (R01061, EC 1.2.1.12, 1.2.1.59). Catalysed by glyceraldehyde 3-phosphate dehydrogenase (phosphorylating): SporoP32a_05200; glyceraldehyde-3-phosphate dehydrogenase (NAD(P)+) (phosphorylating): SporoP32a_02820. Alternatively: D-Glyceraldehyde 3-phosphate + Orthophosphate + NADP+ <=> 3-Phospho-D-glyceroyl phosphate + NADPH + H+ (R01063, EC 1.2.1.59). Catalysed by glyceraldehyde-3-phosphate dehydrogenase (NAD(P)+) (phosphorylating): SporoP32a_02820.
3) 3-Phospho-D-glyceroyl phosphate <=> 3-Phospho-D-glycerate. ATP + 3-Phospho-D-glycerate <=> ADP + 3-Phospho-D-glyceroyl phosphate (R01512, EC 2.7.2.3). Catalysed by phosphoglycerate kinase: pgk (SporoP32a_05195).
4) 3-Phospho-D-glycerate <=> 2-Phospho-D-glycerate. 2-Phospho-D-glycerate <=> 3-Phospho-D-glycerate (R01518, EC 5.4.2.11, 5.4.2.12). Catalysed by 2,3-bisphosphoglycerate-independent phosphoglycerate mutase: SporoP32a_05185; 2,3-bisphosphoglycerate-dependent phosphoglycerate mutase: SporoP32a_06665.
5) 2-Phospho-D-glycerate <=> Phosphoenolpyruvate. 2-Phospho-D-glycerate <=> Phosphoenolpyruvate + H2O (R00658, EC 4.2.1.11). Catalysed by enolase 1/2/3: eno (SporoP32a_05180).
6) Phosphoenolpyruvate => Pyruvate. ATP + Pyruvate <=> ADP + Phosphoenolpyruvate (R00200, EC 2.7.1.40). Catalysed by pyruvate kinase: SporoP32a_02890.

## Ornithine biosynthesis, glutamate => ornithine (module M00028, complete in this genome)
1) L-Glutamate => N-Acetyl-L-glutamate. Acetyl-CoA + L-Glutamate <=> CoA + N-Acetyl-L-glutamate (R00259, EC 2.3.1.1). Catalysed by glutamate N-acetyltransferase / amino-acid N-acetyltransferase: SporoP32a_03835.
2) N-Acetyl-L-glutamate => N-Acetyl-L-glutamate 5-phosphate. ATP + N-Acetyl-L-glutamate <=> ADP + N-Acetyl-L-glutamate 5-phosphate (R02649, EC 2.7.2.8). Catalysed by acetylglutamate kinase: SporoP32a_03830.
3) N-Acetyl-L-glutamate 5-phosphate => N-Acetyl-L-glutamate 5-semialdehyde. N-Acetyl-L-glutamate 5-semialdehyde + Orthophosphate + NADP+ <=> N-Acetyl-L-glutamate 5-phosphate + NADPH + H+ (R03443, EC 1.2.1.38). Catalysed by N-acetyl-gamma-glutamyl-phosphate reductase: SporoP32a_03840.
4) N-Acetyl-L-glutamate 5-semialdehyde => N-Acetylornithine. N-Acetylornithine + 2-Oxoglutarate <=> N-Acetyl-L-glutamate 5-semialdehyde + L-Glutamate (R02283, EC 2.6.1.11). Catalysed by acetylornithine/N-succinyldiaminopimelate aminotransferase: SporoP32a_03825.
5) N-Acetylornithine => L-Ornithine. N-Acetylornithine + L-Glutamate <=> L-Ornithine + N-Acetyl-L-glutamate (R02282, EC 2.3.1.35). Catalysed by glutamate N-acetyltransferase / amino-acid N-acetyltransferase: SporoP32a_03835.

## Pentose phosphate pathway, non-oxidative phase, fructose-6P => ribose-5P (module M00007, complete in this genome)
1) D-Fructose 6-phosphate + D-Glyceraldehyde 3-phosphate <=> D-Erythrose 4-phosphate + D-Xylulose 5-phosphate (R01067, EC 2.2.1.1). Catalysed by transketolase: SporoP32a_15325.
2) D-Erythrose 4-phosphate + D-Fructose 6-phosphate <=> Sedoheptulose 7-phosphate + D-Glyceraldehyde 3-phosphate. Reaction R08575.
3) Sedoheptulose 7-phosphate + D-Glyceraldehyde 3-phosphate <=> D-Ribose 5-phosphate + D-Xylulose 5-phosphate (R01641, EC 2.2.1.1). Catalysed by transketolase: SporoP32a_15325.
4) D-Xylulose 5-phosphate <=> D-Ribulose 5-phosphate. Reaction R01529.
5) D-Ribulose 5-phosphate <=> D-Ribose 5-phosphate. D-Ribose 5-phosphate <=> D-Ribulose 5-phosphate (R01056, EC 5.3.1.6). Catalysed by ribose 5-phosphate isomerase A: SporoP32a_11155; ribose 5-phosphate isomerase B: SporoP32a_12145.

## Proline biosynthesis, glutamate => proline (module M00015, complete in this genome)
1) L-Glutamate => L-Glutamyl 5-phosphate. ATP + L-Glutamate <=> ADP + L-Glutamyl 5-phosphate (R00239, EC 2.7.2.11). Catalysed by glutamate 5-kinase: SporoP32a_16155.
2) L-Glutamyl 5-phosphate => L-Glutamate 5-semialdehyde. L-Glutamate 5-semialdehyde + Orthophosphate + NADP+ <=> L-Glutamyl 5-phosphate + NADPH + H+ (R03313, EC 1.2.1.41). Catalysed by glutamate-5-semialdehyde dehydrogenase: proA (SporoP32a_16160).
3) L-Glutamate 5-semialdehyde => (S)-1-Pyrroline-5-carboxylate. L-Glutamate 5-semialdehyde <=> (S)-1-Pyrroline-5-carboxylate + H2O (R03314). Non-enzymatic.
4) (S)-1-Pyrroline-5-carboxylate => L-Proline. L-Proline + NADP+ <=> (S)-1-Pyrroline-5-carboxylate + NADPH + H+ (R01251, EC 1.5.1.2). Catalysed by pyrroline-5-carboxylate reductase: SporoP32a_00570.

## Arginine biosynthesis, ornithine => arginine (module M00844, complete in this genome)
1) Carbamoyl phosphate + L-Ornithine => L-Citrulline. Carbamoyl phosphate + L-Ornithine <=> Orthophosphate + L-Citrulline (R01398, EC 2.1.3.3). Catalysed by ornithine carbamoyltransferase: SporoP32a_02610.
2) L-Citrulline + L-Aspartate => N-(L-Arginino)succinate. ATP + L-Citrulline + L-Aspartate <=> AMP + Diphosphate + N-(L-Arginino)succinate (R01954, EC 6.3.4.5). Catalysed by argininosuccinate synthase: SporoP32a_03615.
3) N-(L-Arginino)succinate => L-Arginine + Fumarate. N-(L-Arginino)succinate <=> Fumarate + L-Arginine (R01086, EC 4.3.2.1). Catalysed by argininosuccinate lyase: SporoP32a_03855.

## Histidine biosynthesis, PRPP => histidine (module M00026, partly present)
1) 5-Phospho-alpha-D-ribose 1-diphosphate => 1-(5-Phospho-D-ribosyl)-ATP. Reaction R01071.
2) 1-(5-Phospho-D-ribosyl)-ATP => Phosphoribosyl-AMP. 1-(5-Phospho-D-ribosyl)-ATP + H2O <=> Phosphoribosyl-AMP + Diphosphate (R04035, EC 3.6.1.31). Catalysed by phosphoribosyl-AMP cyclohydrolase / phosphoribosyl-ATP pyrophosphohydrolase: SporoP32a_03570.
3) Phosphoribosyl-AMP => 5-(5-Phospho-D-ribosylaminoformimino)-1-(5-phosphoribosyl)-imidazole-4-carboxamide. Phosphoribosyl-AMP + H2O <=> 5-(5-Phospho-D-ribosylaminoformimino)-1-(5-phosphoribosyl)-imidazole-4-carboxamide (R04037, EC 3.5.4.19). Catalysed by phosphoribosyl-AMP cyclohydrolase / phosphoribosyl-ATP pyrophosphohydrolase: SporoP32a_03570.
4) 5-(5-Phospho-D-ribosylaminoformimino)-1-(5-phosphoribosyl)-imidazole-4-carboxamide => N-(5'-Phospho-D-1'-ribulosylformimino)-5-amino-1-(5''-phospho-D-ribosyl)-4-imidazolecarboxamide. Reaction R04640.
5) N-(5'-Phospho-D-1'-ribulosylformimino)-5-amino-1-(5''-phospho-D-ribosyl)-4-imidazolecarboxamide => D-erythro-1-(Imidazol-4-yl)glycerol 3-phosphate. Reaction R04558.
6) D-erythro-1-(Imidazol-4-yl)glycerol 3-phosphate => 3-(Imidazol-4-yl)-2-oxopropyl phosphate. D-erythro-1-(Imidazol-4-yl)glycerol 3-phosphate <=> 3-(Imidazol-4-yl)-2-oxopropyl phosphate + H2O (R03457, EC 4.2.1.19). Catalysed by imidazoleglycerol-phosphate dehydratase: hisB (SporoP32a_03585).
7) 3-(Imidazol-4-yl)-2-oxopropyl phosphate => L-Histidinol phosphate. L-Histidinol phosphate + 2-Oxoglutarate <=> 3-(Imidazol-4-yl)-2-oxopropyl phosphate + L-Glutamate (R03243, EC 2.6.1.9). Catalysed by histidinol-phosphate aminotransferase: SporoP32a_03565, SporoP32a_15795.
8) L-Histidinol phosphate => L-Histidinol. L-Histidinol phosphate + H2O <=> L-Histidinol + Orthophosphate (R03013, EC 3.1.3.15). Catalysed by histidinol-phosphatase (PHP family): SporoP32a_03605.
9) L-Histidinol => L-Histidinal. L-Histidinol + NAD+ <=> L-Histidinal + NADH + H+ (R03012, EC 1.1.1.23). Catalysed by histidinol dehydrogenase: SporoP32a_03590.
10) L-Histidinal => L-Histidine. L-Histidinal + H2O + NAD+ <=> L-Histidine + NADH + H+ (R01163, EC 1.1.1.23). Catalysed by histidinol dehydrogenase: SporoP32a_03590.

## Tyrosine biosynthesis, chorismate => HPP => tyrosine (module M00025, partly present)
1) Chorismate <=> Prephenate (R01715, EC 5.4.99.5). Catalysed by chorismate mutase: SporoP32a_02015.
2) Prephenate => 3-(4-Hydroxyphenyl)pyruvate. Prephenate + NAD+ <=> 3-(4-Hydroxyphenyl)pyruvate + CO2 + NADH + H+ (R01728, EC 1.3.1.12). Catalysed by prephenate dehydrogenase: SporoP32a_15800.
3) 3-(4-Hydroxyphenyl)pyruvate => L-Tyrosine. L-Tyrosine + 2-Oxoglutarate <=> 3-(4-Hydroxyphenyl)pyruvate + L-Glutamate (R00734, EC 2.6.1.1, 2.6.1.9). Catalysed by aspartate aminotransferase: SporoP32a_15905; histidinol-phosphate aminotransferase: SporoP32a_03565, SporoP32a_15795.

## Serine biosynthesis, glycerate-3P => serine (module M00020, partly present)
1) 3-Phospho-D-glycerate <=> 3-Phosphonooxypyruvate. 3-Phospho-D-glycerate + NAD+ <=> 3-Phosphonooxypyruvate + NADH + H+ (R01513, EC 1.1.1.95). Catalysed by D-3-phosphoglycerate dehydrogenase / 2-oxoglutarate reductase: SporoP32a_11195.
2) 3-Phosphonooxypyruvate <=> O-Phospho-L-serine. O-Phospho-L-serine + 2-Oxoglutarate <=> 3-Phosphonooxypyruvate + L-Glutamate (R04173, EC 2.6.1.52). Catalysed by phosphoserine aminotransferase: SporoP32a_15370.
3) O-Phospho-L-serine => L-Serine. Reaction R00582.

## Formaldehyde assimilation, ribulose monophosphate pathway (module M00345, partly present)
1) D-Ribulose 5-phosphate + Formaldehyde <=> D-arabino-Hex-3-ulose 6-phosphate. Reaction R05338.
2) D-arabino-Hex-3-ulose 6-phosphate <=> D-Fructose 6-phosphate. Reaction R05339.
3) D-Fructose 6-phosphate <=> D-Fructose 1,6-bisphosphate. ATP + D-Fructose 6-phosphate <=> ADP + D-Fructose 1,6-bisphosphate (R00756, EC 2.7.1.11). Catalysed by 6-phosphofructokinase 1: SporoP32a_02895.
4) D-Fructose 1,6-bisphosphate <=> D-Glyceraldehyde 3-phosphate. D-Fructose 1,6-bisphosphate <=> Glycerone phosphate + D-Glyceraldehyde 3-phosphate (R01068, EC 4.1.2.13). Catalysed by fructose-bisphosphate aldolase, class II: SporoP32a_12070.

## Further reactions
* 3-Methyl-2-oxobutanoic acid <=> L-Valine. L-Valine + 2-Oxoglutarate <=> 3-Methyl-2-oxobutanoic acid + L-Glutamate (R01214, EC 2.6.1.42). Catalysed by branched-chain amino acid aminotransferase: SporoP32a_15465, SporoP32a_16165.
* (S)-3-Methyl-2-oxopentanoic acid <=> L-Isoleucine. L-Isoleucine + 2-Oxoglutarate <=> (S)-3-Methyl-2-oxopentanoic acid + L-Glutamate (R02199, EC 2.6.1.42). Catalysed by branched-chain amino acid aminotransferase: SporoP32a_15465, SporoP32a_16165.
* N-Succinyl-2-L-amino-6-oxoheptanedioate => N-Succinyl-LL-2,6-diaminoheptanedioate. N-Succinyl-LL-2,6-diaminoheptanedioate + 2-Oxoglutarate <=> N-Succinyl-2-L-amino-6-oxoheptanedioate + L-Glutamate (R04475, EC 2.6.1.17). Catalysed by acetylornithine/N-succinyldiaminopimelate aminotransferase: SporoP32a_03825.
* L-Aspartate 4-semialdehyde => L-Homoserine. L-Homoserine + NAD+ <=> L-Aspartate 4-semialdehyde + NADH + H+ (R01773, EC 1.1.1.3). Catalysed by homoserine dehydrogenase: SporoP32a_09655.
* L-Aspartate 4-semialdehyde => L-Homoserine. L-Homoserine + NADP+ <=> L-Aspartate 4-semialdehyde + NADPH + H+ (R01775, EC 1.1.1.3). Catalysed by homoserine dehydrogenase: SporoP32a_09655.
* O-Succinyl-L-homoserine => L-Cystathionine. O-Succinyl-L-homoserine + L-Cysteine <=> L-Cystathionine + Succinate (R03260, EC 2.5.1.48). Catalysed by cystathionine gamma-synthase: SporoP32a_06555.
* L-Homoserine => O-Phospho-L-homoserine. ATP + L-Homoserine <=> ADP + O-Phospho-L-homoserine (R01771, EC 2.7.1.39). Catalysed by homoserine kinase: SporoP32a_09665.
* L-Cystathionine => L-Homocysteine. L-Cystathionine + H2O <=> L-Homocysteine + Ammonia + Pyruvate (R01286, EC 4.4.1.13). Catalysed by cysteine-S-conjugate beta-lyase: SporoP32a_07875, SporoP32a_11095.
* 2,3,4,5-Tetrahydrodipicolinate => LL-2,6-Diaminoheptanedioate. LL-2,6-Diaminoheptanedioate + 2-Oxoglutarate <=> 2,3,4,5-Tetrahydrodipicolinate + L-Glutamate + H2O (R07613, EC 2.6.1.83). Catalysed by LL-diaminopimelate aminotransferase: SporoP32a_11710.
* Chorismate => Anthranilate. Chorismate + Ammonia <=> Anthranilate + Pyruvate + H2O (R00985, EC 4.1.3.27). Catalysed by anthranilate synthase component I: SporoP32a_08570.
* Chorismate => Anthranilate. Chorismate + L-Glutamine <=> Anthranilate + Pyruvate + L-Glutamate (R00986, EC 4.1.3.27). Catalysed by anthranilate synthase component I: SporoP32a_08570.
* L-Arginine => L-Ornithine + Urea. L-Arginine + H2O <=> L-Ornithine + Urea (R00551, EC 3.5.3.1). Catalysed by arginase: SporoP32a_07955.
* (R)-2-Methylmalate => 2-Methylmaleate. (R)-2-Methylmalate <=> 2-Methylmaleate + H2O (R03896, EC 4.2.1.35). Catalysed by 3-isopropylmalate/(R)-2-methylmalate dehydratase small subunit: SporoP32a_13180.
* 2-Methylmaleate => D-erythro-3-Methylmalate. 2-Methylmaleate + H2O <=> D-erythro-3-Methylmalate (R03898, EC 4.2.1.35). Catalysed by 3-isopropylmalate/(R)-2-methylmalate dehydratase small subunit: SporoP32a_13180.
* D-erythro-3-Methylmalate => 2-Oxobutanoate. 2-Oxobutanoate + CO2 + NADH + H+ <=> D-erythro-3-Methylmalate + NAD+ (R00994, EC 1.1.1.85). Catalysed by 3-isopropylmalate dehydrogenase: SporoP32a_13170.
* Phenylpyruvate => L-Phenylalanine. L-Phenylalanine + 2-Oxoglutarate <=> Phenylpyruvate + L-Glutamate (R00694, EC 2.6.1.1, 2.6.1.9). Catalysed by aspartate aminotransferase: SporoP32a_15905; histidinol-phosphate aminotransferase: SporoP32a_03565, SporoP32a_15795.
* Oxaloacetate + Acetyl-CoA => Citrate. Citrate + CoA <=> Acetyl-CoA + H2O + Oxaloacetate (R00351, EC 2.3.3.5). Catalysed by 2-methylcitrate synthase: SporoP32a_02875.
* L-Serine => O-Acetyl-L-serine. L-Serine + Acetyl-CoA <=> O-Acetyl-L-serine + CoA (R00586, EC 2.3.1.30). Catalysed by serine O-acetyltransferase: SporoP32a_08340.
* L-Aspartate 4-semialdehyde => L-2,4-Diaminobutanoate. L-Glutamate + L-Aspartate 4-semialdehyde <=> 2-Oxoglutarate + L-2,4-Diaminobutanoate (R06977, EC 2.6.1.76). Catalysed by diaminobutyrate-2-oxoglutarate transaminase: SporoP32a_10820.
* Pyruvate => Oxaloacetate. ATP + Pyruvate + HCO3- <=> ADP + Orthophosphate + Oxaloacetate (R00344, EC 6.4.1.1). Catalysed by pyruvate carboxylase: SporoP32a_14275.
* 3-Methyl-2-oxobutanoic acid => alpha-Isopropylmalate. alpha-Isopropylmalate + CoA <=> Acetyl-CoA + 3-Methyl-2-oxobutanoic acid + H2O (R01213, EC 2.3.3.13). Catalysed by 2-isopropylmalate synthase: SporoP32a_13165.
* alpha-Isopropylmalate => (2R,3S)-3-Isopropylmalate. (2R,3S)-3-Isopropylmalate <=> alpha-Isopropylmalate (R10170, EC 4.2.1.33). Catalysed by 3-isopropylmalate/(R)-2-methylmalate dehydratase small subunit: SporoP32a_13180.
* (2R,3S)-3-Isopropylmalate => 4-Methyl-2-oxopentanoate. (2R,3S)-3-Isopropylmalate + NAD+ <=> 4-Methyl-2-oxopentanoate + CO2 + NADH + H+ (R10052, EC 1.1.1.85). Catalysed by 3-isopropylmalate dehydrogenase: SporoP32a_13170.
* L-Aspartate <=> Oxaloacetate. L-Aspartate + 2-Oxoglutarate <=> Oxaloacetate + L-Glutamate (R00355, EC 2.6.1.1). Catalysed by aspartate aminotransferase: SporoP32a_15905.
* L-Glutamate => L-Glutamine. ATP + L-Glutamate + Ammonia <=> ADP + Orthophosphate + L-Glutamine (R00253, EC 6.3.1.2). Catalysed by glutamine synthetase: SporoP32a_05005, SporoP32a_06190.
* (S)-1-Pyrroline-5-carboxylate => L-Proline. L-Proline + NAD+ <=> (S)-1-Pyrroline-5-carboxylate + NADH + H+ (R01248, EC 1.5.1.2). Catalysed by pyrroline-5-carboxylate reductase: SporoP32a_00570.
* L-Histidinol => L-Histidine. L-Histidinol + 2 NAD+ + H2O <=> L-Histidine + 2 NADH + 2 H+ (R01158, EC 1.1.1.23). Catalysed by histidinol dehydrogenase: SporoP32a_03590.
* L-Leucine <=> 4-Methyl-2-oxopentanoate. L-Leucine + 2-Oxoglutarate <=> 4-Methyl-2-oxopentanoate + L-Glutamate (R01090, EC 2.6.1.42). Catalysed by branched-chain amino acid aminotransferase: SporoP32a_15465, SporoP32a_16165.

## Modules complete in this genome
* Valine/isoleucine biosynthesis, pyruvate => valine / 2-oxobutanoate => isoleucine (M00019)
* Cysteine biosynthesis, serine => cysteine (M00021)
* Ornithine biosynthesis, glutamate => ornithine (M00028)
* Ectoine biosynthesis, aspartate => ectoine (M00033)
* Citrate cycle, first carbon oxidation, oxaloacetate => 2-oxoglutarate (M00010)
* Glycolysis, core module involving three-carbon compounds (M00002)
* Pentose phosphate pathway, non-oxidative phase, fructose-6P => ribose-5P (M00007)
* Proline biosynthesis, glutamate => proline (M00015)
* Isoleucine biosynthesis, threonine => 2-oxobutanoate => isoleucine (M00570)
* Leucine biosynthesis, 2-oxoisovalerate => 2-oxoisocaproate (M00432)
* Arginine biosynthesis, ornithine => arginine (M00844)
